anaerobic energy metabolism (invertebrates, cytosol) in Streptococcus danieliae
Subsystem of Streptococcus_danieliae_DSM22233.comb (thh32/MiMiC2), a genome-scale metabolic model of Streptococcus danieliae. It holds 8 reactions and 2 genes.
The model file names no subsystems; reactions are grouped by the subsystem or pathway that their identifiers have in BiGG, VMH, KEGG or MetaCyc, so a group may be only a fragment of its pathway.

reaction | equation | compartment | EC | gene rule | PMID
L-Aspartate:2-oxoglutarate aminotransferase | 2-Oxoglutarate + L-Aspartate <=> Oxaloacetate + L-Glutamate | cytosol | 2.6.1.1 | NODE_262_length_1457_cov_0.910145_515_1453 | -
L-Phenylalanine:2-oxoglutarate aminotransferase | 2-Oxoglutarate + L-Phenylalanine <=> L-Glutamate + Phenylpyruvate | cytosol | 2.6.1.1, 2.6.1.57, 2.6.1.27 | NODE_262_length_1457_cov_0.910145_515_1453 | -
L-Tyrosine:2-oxoglutarate aminotransferase | 2-Oxoglutarate + L-Tyrosine <=> L-Glutamate + p-hydroxyphenylpyruvate | cytosol | 2.6.1.1 | NODE_262_length_1457_cov_0.910145_515_1453 | -
L-Cysteine:2-oxoglutarate aminotransferase | 2-Oxoglutarate + L-Cysteine <=> L-Glutamate + Mercaptopyruvate | cytosol | 2.6.1.1 | NODE_262_length_1457_cov_0.910145_515_1453 | -
L-Cysteate:2-oxoglutarate aminotransferase | 2-Oxoglutarate + L-Cysteate <=> L-Glutamate + 3-Sulfopyruvate | cytosol | 2.6.1.1 | NODE_262_length_1457_cov_0.910145_515_1453 | -
3-Sulfino-L-alanine:2-oxoglutarate aminotransferase | 2-Oxoglutarate + 3-Sulfinoalanine <=> L-Glutamate + 3-Sulfinopyruvate | cytosol | 2.6.1.1 | NODE_262_length_1457_cov_0.910145_515_1453 | -
L-erythro-4-Hydroxyglutamate:2-oxoglutarate aminotransferase | 2-Oxoglutarate + (2S,4R)-2-amino-4-hydroxypentanedioate <=> L-Glutamate + (2R)-2-hydroxy-4-oxopentanedioate | cytosol | 2.6.1.1 | NODE_262_length_1457_cov_0.910145_515_1453 | -
alanine racemase | L-Alanine <=> D-Alanine | cytosol | 5.1.1.1 | NODE_210_length_1629_cov_0.840206_1566_469 | -

Genes: NODE_262_length_1457_cov_0.910145_515_1453, NODE_210_length_1629_cov_0.840206_1566_469